S65_minglc_871_04-11-2021 (andreas-wagner-uzh/community-assembly-2022): Lysine biosynthesis
Organism: an organism or community that the file does not name
4 reactions.
The model file names no subsystems; reactions are grouped by the subsystem or pathway that their identifiers have in BiGG, VMH, KEGG or MetaCyc, so a group may be only a fragment of its pathway.

reaction | equation | compartment | EC | gene rule | PMID
Homoisocitrate hydro-lyase | Homoisocitrate <-> H2O + cis-Homoaconitate | cytosol | - | - | -
meso-2,6-diaminoheptanedioate:NADP+ oxidoreductase (deaminating) | H2O + NADP + 26dap-M <-> NADPH + NH3 + H+ + L-2-Amino-6-oxopimelate | cytosol | - | - | -
rxn03012 | L-2-Amino-6-oxopimelate <-> H2O + thdp | cytosol | - | - | -
N6-(L-1,3-Dicarboxypropyl)-L-lysine:NAD+ oxidoreductase | NADH + 2-Oxoglutarate + L-Lysine + H+ -> H2O + NAD + Saccharopine | cytosol | - | - | -